unsaturated, even numbered fatty acid beta-oxidation in an organism or community that the file does not name
Subsystem of Fischerella-sp-NIES-3754 (paromita98/RECONSTRUCTION-OF-GENOME-SCALE-METABOLIC-MODEL), a genome-scale metabolic model of an organism or community that the file does not name. It holds 29 reactions and 1 gene.

1. 3-Hydroxypropionyl-CoA hydro-lyase, EC 4.2.1.116
   3-Hydroxypropanoyl-CoA ⇌ H2O + Acrylyl-CoA  (cytosol)

2. (S)-3-Hydroxybutanoyl-CoA 3-epimerase, EC 5.1.2.3
   (S)-3-Hydroxybutyryl-CoA ⇌ (R)-3-Hydroxybutanoyl-CoA  (cytosol)

3. 3-cis-Dodecenoyl-CoA delta3-cis-delta2-trans-isomerase, EC 5.3.3.8
   (3Z)-Dodecenoyl-CoA ⇌ H+ + (2E)-Dodecenoyl-CoA  (cytosol)
   Genes: NZ_AP017305_1_1970422_1968056

4. (S)-3-Hydroxydodecanoyl-CoA hydro-lyase, EC 4.2.1.74
   (S)-3-Hydroxydodecanoyl-CoA ⇌ H2O + (2E)-Dodecenoyl-CoA  (cytosol)

5. 3-Hydroxyisopentyl-CoA hydro-lyase, EC 4.2.1.17
   3-Hydroxyisovaleryl-CoA ⇌ H2O + H+ + Dimethylacryloyl-CoA  (cytosol)

6. (2S,3S)-3-Hydroxy-2-methylbutanoyl-CoA hydro-liase, EC 4.2.1.17
   2-methyl-3-hydroxy-butyryl-CoA ⇌ H2O + Tiglyl-CoA  (cytosol)

7. Enoyl-CoA-hydratase-1, EC 4.2.1.17
   H2O + H+ + Tiglyl-CoA ⇌ 3-Hydroxy-2-methyl-butyryl-CoA  (cytosol)

8. (S)-3-Hydroxyisobutyryl-CoA hydro-lyase, EC 4.2.1.17
   H2O + Methacrylyl-CoA ⇌ (S)-3-Hydroxyisobutyryl-CoA  (cytosol)

9. (S)-3-Hydroxyhexadecanoyl-CoA hydro-lyase, EC 4.2.1.74
   (S)-3-Hydroxyhexadecanoyl-CoA ⇌ H2O + (2E)-Hexadecenoyl-CoA  (cytosol)

10. (S)-3-Hydroxytetradecanoyl-CoA hydro-lyase, EC 4.2.1.74
   (S)-3-Hydroxytetradecanoyl-CoA ⇌ H2O + (2E)-Tetradecenoyl-CoA  (cytosol)

11. (S)-Hydroxydecanoyl-CoA hydro-lyase, EC 4.2.1.74
   (S)-Hydroxydecanoyl-CoA ⇌ H2O + (2E)-Decenoyl-CoA  (cytosol)

12. (S)-Hydroxyoctanoyl-CoA hydro-lyase, EC 4.2.1.74
   (S)-Hydroxyoctanoyl-CoA ⇌ H2O + (2E)-Octenoyl-CoA  (cytosol)

13. (S)-Hydroxyhexanoyl-CoA hydro-lyase, EC 4.2.1.74
   (S)-Hydroxyhexanoyl-CoA ⇌ H2O + (2E)-Hexenoyl-CoA  (cytosol)

14. cis,cis-3,6-Dodecadienoyl-CoA delta3-cis-delta2-trans-isomerase, EC 5.3.3.8
   cis,cis-3,6-Dodecadienoyl-CoA ⇌ trans,cis-Lauro-2,6-dienoyl-CoA  (cytosol)
   Genes: NZ_AP017305_1_1970422_1968056

15. cis-2-Methyl-5-isopropylhexa-2,5-dienoyl-CoA hydro-lyase, EC 4.2.1.17
   H2O + cis-2-Methyl-5-isopropylhexa-2,5-dienoyl-CoA ⇌ 3-Hydroxy-2,6-dimethyl-5-methylene-heptanoyl-CoA  (cytosol)

16. trans-2-Methyl-5-isopropylhexa-2,5-dienoyl-CoA hydro-lyase, EC 4.2.1.17
   H2O + trans-2-Methyl-5-isopropylhexa-2,5-dienoyl-CoA ⇌ 3-Hydroxy-2,6-dimethyl-5-methylene-heptanoyl-CoA  (cytosol)

17. (3S)-3-hydroxyacyl-CoA hydro-lyase, EC 4.2.1.17
   H2O + 5-Carboxy-2-pentenoyl-CoA ⇌ H+ + (3S)-3-Hydroxyadipyl-CoA  (cytosol)

18. (3S)-3-Hydroxyacyl-CoA hydro-lyase, EC 4.2.1.74
   (S)-3-Hydroxyacyl-CoA ⇌ H2O + trans-2-Enoyl-CoA  (cytosol)

19. (3R)-3-Hydroxyacyl-CoA hydro-lyase, EC 4.2.1.17
   (R)-3-Hydroxyacyl-CoA ⇌ H2O + cis-2,3-Dehydroacyl-CoA  (cytosol)

20. (S)-3-Hydroxycapryloyl-CoA 3-epimerase, EC 5.1.2.3
   (S)-3-Hydroxycapryloyl-CoA ⇌ (R)-3-Hydroxycapryloyl-CoA  (cytosol)

21. rxn07679, EC 4.2.1.74
   3-Hydroxy-OPC8-CoA ⇌ H2O + trans-2-Enoyl-OPC8-CoA  (cytosol)

22. rxn07683, EC 4.2.1.74
   3-Hydroxy-OPC6-CoA ⇌ H2O + trans-2-Enoyl-OPC6-CoA  (cytosol)

23. rxn07687, EC 4.2.1.74
   3-Hydroxy-OPC4-CoA ⇌ H2O + trans-2-Enoyl-OPC4-CoA  (cytosol)

24. 3-hydroxy-5-methylhex-4-enoyl-CoA hydro-lyase, EC 4.2.1.17
   H2O + (2E)-5-Methylhexa-2,4-dienoyl-CoA ⇌ 3-Hydroxy-5-methylhex-4-enoyl-CoA  (cytosol)

25. 3-hydroxyacyl-CoA dehydratase (3-hydroxyoctadecanoyl-CoA), EC 4.2.1.17
   (S)-3-Hydroxyoctadecanoyl-CoA ⇌ H2O + (2E)-Octadecenoyl-CoA  (cytosol)

26. hexadecenoyl-coa cis-trans isomerization, EC 5.3.3.8
   Hexadecenoyl-CoA → H+ + (2E)-Hexadecenoyl-CoA  (cytosol)
   Genes: NZ_AP017305_1_1970422_1968056

27. Octadecenoyl-coa cis-trans isomerization, EC 5.3.3.8
   Octadecenoyl-CoA → (2E)-Octadecenoyl-CoA  (cytosol)
   Genes: NZ_AP017305_1_1970422_1968056

28. tetradecenoyl-coa cis-trans isomerization, EC 5.3.3.8
   Tetradecenoyl-CoA → H+ + (2E)-Tetradecenoyl-CoA  (cytosol)
   Genes: NZ_AP017305_1_1970422_1968056

29. Enoyl-CoA hydratase, EC 4.2.1.17
   H2O + H+ + Methacrylyl-CoA ⇌ 3-Hydroxyisobutyryl-CoA  (cytosol)